# O-Antigen repeat unit biosynthesis - Peptoniphilus sp. GNH
KEGG pathway amei00542
Organism: Peptoniphilus sp. GNH (Prokaryotes > Bacteria > other Bacillota > Peptoniphilus)
Projected from a reference pathway through KEGG orthologs, so not all of it need apply to this organism.
Class: Metabolism > Glycan biosynthesis and metabolism

[Genes]
LV469_06325: undecaprenyl/decaprenyl-phosphate alpha-N-acetylglucosaminyl 1-phosphate transferase [K02851; EC 2.7.8.33, 2.7.8.35]
